Oxidative Phosphorylation in an organism or community that the file does not name
Subsystem of NT5068 (franciscozorrilla/melanie_screen_GEMs), a genome-scale metabolic model of an organism or community that the file does not name. It holds 8 reactions and 15 genes.
The model file names no subsystems; reactions are grouped by the subsystem or pathway that their identifiers have in BiGG, VMH, KEGG or MetaCyc, so a group may be only a fragment of its pathway.

reaction | equation | compartment | EC | gene rule | PMID
ATPS4rpp: ATP synthase (four protons for one ATP) (periplasm) | ADP [cytosol] + Phosphate [cytosol] + 4 H+ [periplasm] => ATP [cytosol] + 3 H+ [cytosol] + H2O [cytosol] | several | 3.6.3.14 | NZ_CP019962_1_1779 | -
CA2abc: Calcium transport via ABC system | ATP [cytosol] + H2O [cytosol] + Calcium [extracellular space] => ADP [cytosol] + Calcium [cytosol] + H+ [cytosol] + Phosphate [cytosol] | several | 3.6.3.8 | NZ_CP019962_1_2446 or NZ_CP019962_1_3007 | -
NADPHQR2: NADPH Quinone Reductase (Ubiquinone-8) | H+ + NADPH + Ubiquinone-8 => NADP+ + Ubiquinol-8 | cytosol | - | NZ_CP019962_1_1326 | -
TETDHpp3: Tetrathionate Dehydrogenase ubiquinone 8  periplasm | Ubiquinol-8 [cytosol] + Tetrathionate [periplasm] => Ubiquinone-8 [cytosol] + 2 H+ [periplasm] + 2 Thiosulfate [periplasm] | several | - | - | -
TRDR: Thioredoxin reductase (NADPH) | H+ + NADPH + Oxidized thioredoxin => NADP+ + Reduced thioredoxin | cytosol | 1.8.1.9 | NZ_CP019962_1_132 or NZ_CP019962_1_133 or NZ_CP019962_1_1522 or NZ_CP019962_1_1799 or NZ_CP019962_1_583 or NZ_CP019962_1_608 or (NZ_CP019962_1_132 and NZ_CP019962_1_583) or (NZ_CP019962_1_133 and NZ_CP019962_1_583) | -
CYTBD2pp: Cytochrome oxidase bd (menaquinol-8: 2 protons) (periplasm) | 2 H+ [cytosol] + Menaquinol 8 [cytosol] + 0.5 O2 [cytosol] => H2O [cytosol] + Menaquinone 8 [cytosol] + 2 H+ [periplasm] | several | - | NZ_CP019962_1_4019 and NZ_CP019962_1_4020 | -
NADH17pp: NADH dehydrogenase (menaquinone-8 & 3 protons) (periplasm) | 4 H+ [cytosol] + Menaquinone 8 [cytosol] + NADH [cytosol] => Menaquinol 8 [cytosol] + NAD+ [cytosol] + 3 H+ [periplasm] | several | 1.6.5.3 | NZ_CP019962_1_2014 and NZ_CP019962_1_2375 | -
NADPHQR3: NADPH Quinone Reductase (Menaquinone-8) | H+ + Menaquinone 8 + NADPH => Menaquinol 8 + NADP+ | cytosol | - | NZ_CP019962_1_2015 | -